Model Exported from COBRA Toolbox (ashi198/GSMM_internship): Stilbenoid, diarylheptanoid and gingerol biosynthesis
Organism: an organism or community that the file does not name
5 reactions and 2 genes.

- H2O + p-Coumaroyl-CoA + p-Coumaroyl-diketide-CoA <-> 2 CoA + CO2 + Bisdemethoxycurcumin in the unknownCompartment1. p-coumaroyl-CoA:p-coumaroyl-diketide-CoA C-coumaroyltransferase (thioester-hydrolysing and decarboxylating), encoded by WP_029222055.1 or WP_102299217.1. Included by getKEGGModelForOrganism (using HMMs)
- H2O + p-Coumaroyl-CoA + Feruloyl-diketide-CoA <-> 2 CoA + CO2 + Demethoxycurcumin in the unknownCompartment1. p-coumaroyl-CoA:feruloyl-diketide-CoA C-coumaroyltransferase (thioester-hydrolysing and decarboxylating), encoded by WP_029222055.1 or WP_102299217.1. Included by getKEGGModelForOrganism (using HMMs)
- H2O + Feruloyl-CoA + p-Coumaroyl-diketide-CoA <-> 2 CoA + CO2 + Demethoxycurcumin in the unknownCompartment1. feruloyl-CoA:p-Coumaroyl-diketide-CoA C-feruloyltransferase (thioester-hydrolysing and decarboxylating), encoded by WP_029222055.1 or WP_102299217.1. Included by getKEGGModelForOrganism (using HMMs)
- S-Adenosyl-L-methionine + Caffeoyl-CoA <-> S-Adenosyl-L-homocysteine + Feruloyl-CoA in the unknownCompartment1. S-Adenosyl-L-methionine:caffeoyl-CoA 3-O-methyltransferase, no gene assigned.
- H2O + Feruloyl-CoA + Feruloyl-diketide-CoA <-> 2 CoA + CO2 + Curcumin in the unknownCompartment1. feruloyl-CoA:feruloylacetyl-CoA feruloyltransferase (curcumin-forming), encoded by WP_029222055.1 or WP_102299217.1. Included by getKEGGModelForOrganism (using HMMs)

Genes: WP_029222055.1, WP_102299217.1